Transport, extracellular in an organism or community that the file does not name
Subsystem of SRR9220450.asm1 (Gibbons-Lab/2021_microbiome_course_data), a genome-scale metabolic model of an organism or community that the file does not name. It holds 63 reactions and 74 genes.
The model file names no subsystems; reactions are grouped by the subsystem or pathway that their identifiers have in BiGG, VMH, KEGG or MetaCyc, so a group may be only a fragment of its pathway.

- 4-Aminobutanoate [extracellular space] + H+ [extracellular space] -> 4-Aminobutanoate [cytosol] + H+ [cytosol]. 4 aminobutyrate reversible transport in via proton symport, encoded by k141_118_505.
- Acetaldehyde [extracellular space] <-> Acetaldehyde [cytosol]. Acetaldehyde reversible transport, spontaneous (no gene).
- N-Acetyl-D-mannosamine [extracellular space] + Phosphoenolpyruvate [cytosol] -> N-Acetyl-D-mannosamine 6-phosphate [cytosol] + Pyruvate [cytosol]. N-acetyl-D-mannosamine transport via PTS, encoded by k141_124_142 or k141_16_49.
- Acetate [extracellular space] -> Acetate [cytosol]. Acetate transporter, encoded by k141_98_186.
- 2-Oxoglutarate [extracellular space] + H+ [extracellular space] -> 2-Oxoglutarate [cytosol] + H+ [cytosol]. 2 oxoglutarate reversible transport via symport, encoded by k141_118_63 or k141_119_1 or k141_41_170.
- L-Alanine [extracellular space] + H+ [extracellular space] -> L-Alanine [cytosol] + H+ [cytosol]. L alanine reversible transport via proton symport, encoded by k141_108_4 or k141_96_96 or k141_98_189.
- L-Alanine [extracellular space] + Sodium [extracellular space] -> L-Alanine [cytosol] + Sodium [cytosol]. Alanine-Sodium symporter, encoded by k141_108_4 or k141_18_62 or k141_98_189.
- L-Arginine [extracellular space] + H+ [extracellular space] -> L-Arginine [cytosol] + H+ [cytosol]. L arganine reversible transport via proton symport, encoded by k141_18_62 or k141_60_365 or k141_96_96.
- L-Arginine [extracellular space] <-> L-Arginine [cytosol]. ARGtiDF, encoded by k141_18_62.
- Benzoate [extracellular space] <-> Benzoate [cytosol]. Benzoate transport (diffusion), spontaneous (no gene).
- Choline [extracellular space] + H+ [extracellular space] -> Choline [cytosol] + H+ [cytosol]. Choline transport via proton symport, encoded by k141_105_5 or k141_32_32 or k141_60_171.
- CO2 [extracellular space] <-> CO2 [cytosol]. CO2 transporter via diffusion, encoded by k141_56_8 (can also be spontaneous).
- L-Cysteine [extracellular space] + H+ [extracellular space] -> L-Cysteine [cytosol] + H+ [cytosol]. L cysteine reversible transport via proton symport, encoded by k141_60_241.
- Cytidine [extracellular space] + Sodium [extracellular space] -> Cytidine [cytosol] + Sodium [cytosol]. Cytidine transport in via sodium symport, encoded by k141_124_128 or k141_96_88.
- Deoxyadenosine [extracellular space] + H+ [extracellular space] -> Deoxyadenosine [cytosol] + H+ [cytosol]. Deoxyadenosine transport in via proton symport, encoded by k141_124_128 or k141_96_88.
- Deoxycytidine [extracellular space] + H+ [extracellular space] -> Deoxycytidine [cytosol] + H+ [cytosol]. Deoxycytidine transport in via proton symport, encoded by k141_124_128 or k141_96_88 or k141_96_91.
- Deoxyguanosine [extracellular space] + H+ [extracellular space] -> Deoxyguanosine [cytosol] + H+ [cytosol]. Deoxyguanosine transport in via proton symport, encoded by k141_124_128.
- Deoxyinosine [extracellular space] + H+ [extracellular space] -> Deoxyinosine [cytosol] + H+ [cytosol]. Deoxyinosine transport in via proton symport, encoded by k141_124_128.
- ATP [cytosol] + Deoxyribose [extracellular space] + H2O [cytosol] -> ADP [cytosol] + Deoxyribose [cytosol] + H+ [cytosol] + Phosphate [cytosol]. Deoxyribose transport via ABC system, encoded by k141_7_84 and k141_7_85 and k141_7_86 and k141_7_87.
- Deoxyuridine [extracellular space] + H+ [extracellular space] -> Deoxyuridine [cytosol] + H+ [cytosol]. Deoxyuridine transport in via proton symport, encoded by k141_124_128 or k141_96_88.
- H+ [extracellular space] + D-Lactate [extracellular space] -> H+ [cytosol] + D-Lactate [cytosol]. D lactate transport via proton symport, encoded by k141_118_154.
- Ethanolamine [extracellular space] <-> Ethanolamine [cytosol]. Ethanolamine transport via diffusion  extracellular, encoded by k141_124_185.
- Fe2+ [extracellular space] -> Fe2+ [cytosol]. Iron  II  transport, encoded by k141_26_12 or k141_26_130 or k141_71_45 or k141_78_33.
- Formate [cytosol] -> Formate [extracellular space]. Formate transport via diffusion, encoded by k141_76_37.
- D-Fructose [extracellular space] + Phosphoenolpyruvate [cytosol] -> D-Fructose 6-phosphate [cytosol] + Pyruvate [cytosol]. Fructose transport via PEP:Pyr PTS (f6p generating), encoded by k141_96_85 or (k141_110_130 and k141_96_85) or (k141_110_132 and k141_60_152) or (k141_71_83 and k141_71_84) or (k141_109_14 and k141_110_132 and k141_60_152) or (k141_109_15 and k141_110_133 and k141_60_152) or (k141_109_14 and k141_110_132 and k141_60_152 and k141_60_154).
- Fumarate [extracellular space] + 2 H+ [extracellular space] -> Fumarate [cytosol] + 2 H+ [cytosol]. Fumarate transport via proton symport (2 H), encoded by k141_30_158.
- D-Glucose [extracellular space] + H+ [extracellular space] -> D-Glucose [cytosol] + H+ [cytosol]. D-glucose transport in via proton symport, encoded by k141_118_367 or k141_7_16.
- L-Glutamine [extracellular space] + H+ [extracellular space] -> L-Glutamine [cytosol] + H+ [cytosol]. L glutamine reversible transport via proton symport, encoded by k141_96_96.
- D-Glyceraldehyde [extracellular space] <-> D-Glyceraldehyde [cytosol]. Glyceraldehyde facilitated diffusion, encoded by k141_56_8 or k141_71_58.
- Glycolate [extracellular space] + H+ [extracellular space] -> Glycolate [cytosol] + H+ [cytosol]. Glycolate transport via proton symport, reversible, encoded by k141_118_154 or k141_30_82.
- Glycerol [cytosol] <-> Glycerol [extracellular space]. Glycerol transport via channel, encoded by k141_56_8 or k141_71_58.
- Glycine [extracellular space] + H+ [extracellular space] -> Glycine [cytosol] + H+ [cytosol]. Glycine reversible transport via proton symport, encoded by k141_108_4 or k141_44_2 or k141_96_96 or k141_98_189.
- Glycine [extracellular space] + Sodium [extracellular space] -> Glycine [cytosol] + Sodium [cytosol]. Glycine transport via sodium symport, encoded by k141_98_189.
- Guanine [extracellular space] <-> Guanine [cytosol]. Guanine transport, encoded by k141_18_74.
- Guanine [extracellular space] + H+ [extracellular space] -> Guanine [cytosol] + H+ [cytosol]. Guanine reversible transport via proton symport, encoded by k141_38_6 or k141_7_50.
- H2O [extracellular space] <-> H2O [cytosol]. H2O transport via diffusion, encoded by k141_56_8 or k141_71_58 or k141_7_16 (can also be spontaneous).
- H+ [extracellular space] + Hypoxanthine [extracellular space] -> H+ [cytosol] + Hypoxanthine [cytosol]. Hypoxanthine reversible transport via proton symport, encoded by k141_38_6 or k141_7_50.
- H+ [extracellular space] + L-Lysine [extracellular space] -> H+ [cytosol] + L-Lysine [cytosol]. L lysine reversible transport via proton symport, encoded by k141_96_96.
- L-Lysine [extracellular space] <-> L-Lysine [cytosol]. LYStiDF, encoded by k141_18_62 or k141_96_96.
- H+ [extracellular space] + L-Lactate [extracellular space] -> H+ [cytosol] + L-Lactate [cytosol]. L lactate reversible transport via proton symport, encoded by k141_118_154 or k141_30_82 or k141_68_19.
- ATP [cytosol] + H2O [cytosol] + Maltotetraose [extracellular space] -> ADP [cytosol] + H+ [cytosol] + Maltotetraose [cytosol] + Phosphate [cytosol]. Maltotetraose transport via ABC system (EC 3.6.3), encoded by k141_109_27 and k141_109_28 and k141_109_29.
- H+ [extracellular space] + Maltose [extracellular space] -> H+ [cytosol] + Maltose [cytosol]. Maltose transport in via proton symport, encoded by k141_98_152.
- 2 H+ [extracellular space] + L-Malate [extracellular space] -> 2 H+ [cytosol] + L-Malate [cytosol]. Malate transport via proton symport (2 H), encoded by k141_30_158.
- H+ [extracellular space] + D-Mannose [extracellular space] -> H+ [cytosol] + D-Mannose [cytosol]. D mannose transport in via proton symport, encoded by k141_118_206 or k141_98_152.
- Sodium [extracellular space] -> Sodium [cytosol]. Sodium transport (uniport), encoded by k141_109_60 or k141_7_16.
- H+ [extracellular space] + Sodium [cytosol] -> H+ [cytosol] + Sodium [extracellular space]. Sodium proton antiporter  HNA is 11, encoded by k141_109_60 or k141_124_27 or k141_18_69 or k141_98_180.
- Ammonium [extracellular space] <-> Ammonium [cytosol]. Ammonia reversible transport, encoded by k141_18_95 or k141_71_58.
- H+ [extracellular space] + NMN [extracellular space] -> H+ [cytosol] + NMN [cytosol]. Nmntp, encoded by k141_41_151.
- H+ [extracellular space] + Phosphate [extracellular space] -> H+ [cytosol] + Phosphate [cytosol]. Phosphate reversible transport via symport, encoded by k141_118_134 or k141_118_398.
- H+ [extracellular space] + (R)-Pantothenate [extracellular space] -> H+ [cytosol] + (R)-Pantothenate [cytosol]. Pantothenate reversible transport via proton symport, encoded by k141_109_62.
- H+ [extracellular space] + L-Proline [extracellular space] -> H+ [cytosol] + L-Proline [cytosol]. L proline reversible transport via proton symport, encoded by k141_109_107 or k141_110_16 or k141_119_1 or k141_18_147 or k141_25_8.
- Sodium [extracellular space] + L-Proline [extracellular space] -> Sodium [cytosol] + L-Proline [cytosol]. Na+/Proline-L symporter, encoded by k141_25_8.
- H+ [extracellular space] + Pyruvate [extracellular space] -> H+ [cytosol] + Pyruvate [cytosol]. Pyruvate transport in via proton symport, encoded by k141_118_398.
- H+ [extracellular space] + Succinate [extracellular space] -> H+ [cytosol] + Succinate [cytosol]. Succinate transport via proton symport, encoded by k141_109_135 or k141_30_158 or k141_41_170.
- Sodium [extracellular space] + Thymidine [extracellular space] -> Sodium [cytosol] + Thymidine [cytosol]. Thymidine transport in via sodium symport, encoded by k141_124_128 or k141_96_88.
- Thymine [extracellular space] <-> Thymine [cytosol]. Thymine reversible transport via facilated diffusion, encoded by k141_18_74.
- Uracil [extracellular space] <-> Uracil [cytosol]. Uracil transport via facilated diffusion, encoded by k141_124_231 or k141_18_74.
- Urea [extracellular space] <-> Urea [cytosol]. Urea transport via facilitate diffusion, encoded by k141_56_8 or k141_71_58 or k141_7_16.
- H+ [extracellular space] + Uridine [extracellular space] -> H+ [cytosol] + Uridine [cytosol]. Uridine transport in via proton symport, encoded by k141_124_128 or k141_96_88 or k141_96_91.
- D-Xylose [extracellular space] <-> D-Xylose [cytosol]. D xylose reversible transport, encoded by k141_30_11 or (k141_110_125 and k141_60_152 and k141_60_154).
- Ornithine [extracellular space] <-> Ornithine [cytosol]. Ornithine transport via diffusion, encoded by k141_18_62.
- Ornithine [cytosol] + Putrescine [extracellular space] <-> Ornithine [extracellular space] + Putrescine [cytosol]. Putrescine/ornithine antiporter, encoded by k141_109_138.
- H+ [extracellular space] + Ornithine [extracellular space] -> H+ [cytosol] + Ornithine [cytosol]. Orntithine reversible transport in via proton symport, encoded by k141_96_96.